Micromonas_commoda_SEED_model (dengxiao01/model_contorl): superpathway of branched chain amino acid biosynthesis
Organism: Micromonas commoda
4 reactions and 2 genes.
The model file names no subsystems; reactions are grouped by the subsystem or pathway that their identifiers have in BiGG, VMH, KEGG or MetaCyc, so a group may be only a fragment of its pathway.

- NADP + 2,3-dihydroxy-isovalerate <-> NADPH + H+ + (2S)-2-hydroxy-2-methyl-3-oxobutanoate in the stroma_0. acetohydroxy acid reductoisomerase d0 (EC 1.1.1.86), encoded by 57653.
- NADP + 2,3-Dihydroxy-3-methylvalerate <-> NADPH + H+ + 2-Aceto-2-hydroxybutanoate in the stroma_0. 2,3-dihydroxy-3-methylvalerate dehydrogenase (isomerizing) (EC 1.1.1.86), encoded by 57653.
- 2,3-dihydroxy-isovalerate -> H2O + 3-Methyl-2-oxobutanoate in the cytosol_0. alpha beta dihydroxyisovalerate dehydratase (EC 4.2.1.9), encoded by 90156.
- 2,3-dihydroxy-isovalerate -> H2O + 3-Methyl-2-oxobutanoate in the stroma_0. alpha beta dihydroxyisovalerate dehydratase d0 (EC 4.2.1.9), encoded by 90156.